allOutput (diCenzo-GC/S_meliloti_pSymA_swapping): One carbon pool by folate
Organism: an organism or community that the file does not name
9 reactions and 13 genes.
The model file names no subsystems; reactions are grouped by the subsystem or pathway that their identifiers have in BiGG, VMH, KEGG or MetaCyc, so a group may be only a fragment of its pathway.

reaction | equation | compartment | EC | gene rule | PMID
5-methyltetrahydrofolate:NADP+ oxidoreductase | NADP + 5-Methyltetrahydrofolate <-> NADPH + 5-10-Methylenetetrahydrofolate + H+ | cytosol | 1.5.1.20 | (smc01843 or smc04340) or ((smc01843 or smc04340)) | -
5,10-methylenetetrahydrofolate:NADP+ oxidoreductase | NADP + 5-10-Methylenetetrahydrofolate <-> NADPH + 5-10-Methenyltetrahydrofolate | cytosol | 1.5.1.5 | ((smc03059 or smc02604) and (smc03059 or smc02604)) or (((smc03059 or smc02604) and (smc03059 or smc02604))) | -
5,10-Methenyltetrahydrofolate 5-hydrolase(decyclizing) | H2O + 5-10-Methenyltetrahydrofolate <-> H+ + 10-Formyltetrahydrofolate | cytosol | 3.5.4.9 | (((smc03059 or smc02604) and (smc03059 or smc02604)) or smc02728) or ((((smc03059 or smc02604) and (smc03059 or smc02604)) or smc02728)) | -
Formate:tetrahydrofolate ligase (ADP-forming) | Tetrahydrofolate + ATP + Formate <-> Phosphate + ADP + 10-Formyltetrahydrofolate | cytosol | 6.3.4.3 | smc02728 or (smc02728) | -
L-Methionyl-tRNA formyltransferase | 10-Formyltetrahydrofolate + L-Methionyl-tRNA -> Tetrahydrofolate + N-Formylmethionyl-tRNA | cytosol | 2.1.2.9 | smc01100 or smc01100 | -
5,6,7,8-Tetrahydrofolate:NADP+ oxidoreductase | NADP + Tetrahydrofolate <-> NADPH + H+ + Dihydrofolate | cytosol | 1.5.1.3 | ((Annotation_Ak83.CDS.8489 or smc04173 or smc01442 or smc02439) or smc00603) or (((smc04173 or smc01442 or smc02439) or smc00603)) | -
Dihydrofolate:NADP+ oxidoreductase | NADP + Dihydrofolate <-> NADPH + Folate + H+ | cytosol | 1.5.1.3 | ((Annotation_Ak83.CDS.8489 or smc04173 or smc01442 or smc02439) or smc00603) or (((smc04173 or smc01442 or smc02439) or smc00603)) | -
5-methyltetrahydrofolate:NAD+ oxidoreductase | NAD + 5-Methyltetrahydrofolate <-> NADH + 5-10-Methylenetetrahydrofolate + H+ | cytosol | 1.5.1.20 | (smc01843 or smc04340) or ((smc01843 or smc04340)) | -
5-Formyltetrahydrofolate cyclo-ligase (ADP-forming) | ATP + 5-Formyltetrahydrofolate -> Phosphate + ADP + 5-10-Methenyltetrahydrofolate | cytosol | 6.3.3.2 | (smc03974 or smc02594) or ((smc03974 or smc02594)) | -